Pentose and glucuronate interconversions in Collinsella tanakaei
Subsystem of 626935.0 (lanl/friendlyNets), a genome-scale metabolic model of Collinsella tanakaei. It holds 10 reactions and 10 genes.
The model file names no subsystems; reactions are grouped by the subsystem or pathway that their identifiers have in BiGG, VMH, KEGG or MetaCyc, so a group may be only a fragment of its pathway.

1. ATP:D-xylulose 5-phosphotransferase (rxn01199_c0), EC 2.7.1.17
   D-Lyxulose + ATP => D-Xylulose5-phosphate + ADP + H+  (cytosol)
   Genes: PWM22237.1 or PWM13797.1

2. UTP:alpha-D-glucose-1-phosphate uridylyltransferase (rxn00213_c0), EC 2.7.7.9
   UTP + Glucose-1-phosphate => PPi + UDP-glucose  (cytosol)
   Genes: PWM20809.1 or PWM13718.1

3. UDP-glucose:NAD+ 6-oxidoreductase (rxn00211_c0), EC 1.1.1.22
   2 NAD + UDP-glucose + H2O <=> 2 NADH + UDPglucuronate + 3 H+  (cytosol)
   Genes: PWM13730.1

4. D-Galacturonate aldose-ketose-isomerase (rxn01457_c0), EC 5.3.1.12
   D-Galacturonate <=> D-Tagaturonate  (cytosol)
   Genes: PWM16004.1

5. D-Altronate:NAD+ 3-oxidoreductase (rxn01857_c0), EC 1.1.1.58
   D-Altronate + NAD <=> NADH + H+ + D-Tagaturonate  (cytosol)
   Genes: PWM15954.1

6. D-Galacturonate aldose-ketose-isomerase (rxn15293_c0), EC 5.3.1.12
   galacturonate <=> D-Tagaturonate  (cytosol)
   Genes: PWM16004.1

7. D-altronate hydro-lyase (2-dehydro-3-deoxy-D-gluconate-forming) (rxn01122_c0), EC 4.2.1.7
   D-Altronate => 2-keto-3-deoxygluconate + H2O  (cytosol)
   Genes: PWM15953.1

8. D-Mannonate:NAD+ 5-oxidoreductase (rxn01775_c0), EC 1.1.1.57
   D-Mannonate + NAD <=> D-Fructuronate + NADH + H+  (cytosol)
   Genes: PWM21320.1

9. D-glucuronate aldose-ketose-isomerase (rxn01080_c0), EC 5.3.1.12
   Glucuronate <=> D-Fructuronate  (cytosol)
   Genes: PWM16004.1

10. D-mannonate hydro-lyase (rxn03885_c0), EC 4.2.1.8
   D-Mannonate => H2O + 2-keto-3-deoxygluconate  (cytosol)
   Genes: PWM21321.1